Cyanoamino acid metabolism - Sphingobium sp. TA15
KEGG pathway spta00460
Organism: Sphingobium sp. TA15 (Prokaryotes > Bacteria > Alphaproteobacteria > Sphingobium)
The steps and any description are KEGG's general ones. This genome's genes are matched to them by orthology.
Only part of this genome's gene assignments is listed here.
Class: Metabolism > Metabolism of other amino acids

Reactions
- L-Asparagine => L-Aspartate. L-Asparagine + H2O <=> L-Aspartate + Ammonia (R00485, EC 3.5.1.1). Catalysed by L-asparaginase: aspG (Sj15T_18380).
- Dhurrin => (S)-4-Hydroxymandelonitrile. Dhurrin + H2O <=> (S)-4-Hydroxymandelonitrile + beta-D-Glucose (R10035, EC 3.2.1.21). Catalysed by beta-glucosidase: Sj15T_37790.
- Glycine <=> L-Serine. 5,10-Methylenetetrahydrofolate + Glycine + H2O <=> Tetrahydrofolate + L-Serine (R00945, EC 2.1.2.1). Catalysed by glycine hydroxymethyltransferase: glyA (Sj15T_14630).
- Prunasin => Mandelonitrile. Prunasin + H2O <=> Mandelonitrile + D-Glucose (R02558, EC 3.2.1.21). Catalysed by beta-glucosidase: Sj15T_37790.
- Amygdalin => Prunasin. Prunasin + D-Glucose <=> Amygdalin + H2O (R02985, EC 3.2.1.21). Catalysed by beta-glucosidase: Sj15T_37790.
- Lotaustralin => (2R)-2-Hydroxy-2-methylbutanenitrile. Lotaustralin + H2O <=> (2R)-2-Hydroxy-2-methylbutanenitrile + beta-D-Glucose (R10039, EC 3.2.1.21). Catalysed by beta-glucosidase: Sj15T_37790.
- Linamarin => Acetone cyanohydrin. Linamarin + H2O <=> Acetone cyanohydrin + beta-D-Glucose (R10040, EC 3.2.1.21). Catalysed by beta-glucosidase: Sj15T_37790.
